One subsystem of Andres (Talon-Jost/SynCom), a genome-scale metabolic model of an organism or community that the file does not name: 5 reactions and 1 gene.

1. ATP:choline phosphotransferase, EC 2.7.1.32
   Choline + ATP -> H+ + ADP + Phosphocholine  (cytosol)
   Genes: gnl_DSMZ_unitig_0_quiver_consensus_5926419_5925238

2. CDP-choline:1,2-diacyl-sn-glycerol cholinephosphotransferase, EC 2.7.8.2, 2.7.8.16
   1,2-Diacyl-sn-glycerol + CDPcholine -> H+ + CMP + Lecithin  (cytosol)

3. CDP-choline:1-alkyl-2-acetylglycerol cholinephosphotransferase, EC 2.7.8.2, 2.7.8.16
   CDPcholine + 1-Alkyl-2-acetyl-sn-glycerol <-> H+ + CMP + 2-Acetyl-1-alkyl-sn-glycero-3-phosphocholine  (cytosol)

4. CMP-N-trimethyl-2-aminoethylphosphonate:1,2-diacylglycerol cholinephosphotransferase, EC 2.7.8.2, 2.7.8.16
   1,2-Diacyl-sn-glycerol + CMP-2-trimethylaminoethylphosphonate <-> H+ + CMP + Diacylglyceryl-2-trimethylaminoethylphosphonate  (cytosol)

5. rxn07266, EC 2.7.8.2, 2.7.8.16
   CDPcholine + 1-Alkyl-2-acylglycerol <-> H+ + CMP + 1-Radyl-2-acyl-sn-glycero-3-phosphocholine  (cytosol)

Subsystem: phosphatidylcholine biosynthesis I